A KEGG organism pathway
Organism: Aeromonas rivipollensis (Prokaryotes > Bacteria > other Gammaproteobacteria > Aeromonas)
Derived from the reference map by orthology, which does not show that the pathway is active here.

Reaction sequence 1
Step 1: alpha-D-Glucose => alpha-D-Glucose 6-phosphate. ATP + alpha-D-Glucose <=> ADP + alpha-D-Glucose 6-phosphate (R01786, EC 2.7.1.2). Catalysed by glucokinase: C7N77_10980. Alternatively: Polyphosphate + alpha-D-Glucose <=> Polyphosphate + alpha-D-Glucose 6-phosphate (R02189, EC 2.7.1.63). Catalysed by polyphosphate glucokinase: C7N77_08140.
Step 2: alpha-D-Glucose 6-phosphate <=> D-Fructose 6-phosphate (R13199, EC 5.3.1.9). Catalysed by glucose-6-phosphate isomerase: C7N77_04740.
Step 3: D-Fructose 6-phosphate => D-Fructose 1,6-bisphosphate. ATP + D-Fructose 6-phosphate <=> ADP + D-Fructose 1,6-bisphosphate (R00756, EC 2.7.1.11). Catalysed by 6-phosphofructokinase 1: pfkA (C7N77_13640).
Step 4: D-Fructose 1,6-bisphosphate <=> Glycerone phosphate + D-Glyceraldehyde 3-phosphate (R01068, EC 4.1.2.13). Catalysed by fructose-bisphosphate aldolase, class II: C7N77_07345.
Step 5: Glycerone phosphate <=> D-Glyceraldehyde 3-phosphate. D-Glyceraldehyde 3-phosphate <=> Glycerone phosphate (R01015, EC 5.3.1.1). Catalysed by triosephosphate isomerase (TIM): C7N77_13645, C7N77_19825.
Step 6: D-Glyceraldehyde 3-phosphate <=> 3-Phospho-D-glyceroyl phosphate. D-Glyceraldehyde 3-phosphate + Orthophosphate + NAD+ <=> 3-Phospho-D-glyceroyl phosphate + NADH + H+ (R01061, EC 1.2.1.12). Catalysed by glyceraldehyde 3-phosphate dehydrogenase (phosphorylating): gap (C7N77_00480), C7N77_20115.
Step 7: 3-Phospho-D-glyceroyl phosphate <=> 3-Phospho-D-glycerate. ATP + 3-Phospho-D-glycerate <=> ADP + 3-Phospho-D-glyceroyl phosphate (R01512, EC 2.7.2.3). Catalysed by phosphoglycerate kinase: pgk (C7N77_07340).
Step 8: 3-Phospho-D-glycerate <=> 2-Phospho-D-glycerate. 2-Phospho-D-glycerate <=> 3-Phospho-D-glycerate (R01518, EC 5.4.2.12). Catalysed by 2,3-bisphosphoglycerate-independent phosphoglycerate mutase: C7N77_03090.
Step 9: 2-Phospho-D-glycerate <=> Phosphoenolpyruvate. 2-Phospho-D-glycerate <=> Phosphoenolpyruvate + H2O (R00658, EC 4.2.1.11). Catalysed by enolase 1/2/3: C7N77_07490.
Step 10: Phosphoenolpyruvate => Pyruvate. ATP + Pyruvate <=> ADP + Phosphoenolpyruvate (R00200, EC 2.7.1.40). Catalysed by pyruvate kinase: C7N77_10360, pyk (C7N77_10970).

Reaction sequence 2
Step 1: Acetyl-CoA + Oxaloacetate <=> Citrate. Citrate + CoA <=> Acetyl-CoA + H2O + Oxaloacetate (R00351, EC 2.3.3.1, 2.3.3.5). Catalysed by citrate synthase: gltA (C7N77_15745); 2-methylcitrate synthase: C7N77_12235.
Step 2: Citrate => Isocitrate. Citrate <=> cis-Aconitate + H2O (R01325, EC 4.2.1.3). Catalysed by aconitate hydratase 2 / 2-methylisocitrate dehydratase: acnB (C7N77_06460). Then: Isocitrate <=> cis-Aconitate + H2O (R01900, EC 4.2.1.3). Catalysed by aconitate hydratase 2 / 2-methylisocitrate dehydratase: acnB. Alternatively: Citrate <=> Isocitrate (R01324, EC 4.2.1.3). Catalysed by aconitate hydratase 2 / 2-methylisocitrate dehydratase: acnB.
Step 3: Isocitrate => 2-Oxoglutarate. Isocitrate + NADP+ <=> Oxalosuccinate + NADPH + H+ (R01899, EC 1.1.1.42). Catalysed by isocitrate dehydrogenase: C7N77_10480. Then: Oxalosuccinate <=> 2-Oxoglutarate + CO2 (R00268, EC 1.1.1.42). Catalysed by isocitrate dehydrogenase: C7N77_10480. Alternatively: Isocitrate + NADP+ <=> 2-Oxoglutarate + CO2 + NADPH + H+ (R00267, EC 1.1.1.42). Catalysed by isocitrate dehydrogenase: C7N77_10480. Alternatively: Isocitrate + NAD+ <=> 2-Oxoglutarate + CO2 + NADH + H+ (R00709, EC 1.1.1.41). Catalysed by isocitrate dehydrogenase (NAD+): C7N77_09130.
Step 4: 2-Oxoglutarate + Enzyme N6-(lipoyl)lysine => [Dihydrolipoyllysine-residue succinyltransferase] S-succinyldihydrolipoyllysine. 2-Oxoglutarate + Thiamin diphosphate <=> 3-Carboxy-1-hydroxypropyl-ThPP + CO2 (R00621, EC 1.2.4.2). Catalysed by 2-oxoglutarate dehydrogenase E1 component: C7N77_15720. Then: 3-Carboxy-1-hydroxypropyl-ThPP + Enzyme N6-(lipoyl)lysine <=> [Dihydrolipoyllysine-residue succinyltransferase] S-succinyldihydrolipoyllysine + Thiamin diphosphate (R03316, EC 1.2.4.2). Catalysed by 2-oxoglutarate dehydrogenase E1 component: C7N77_15720. Alternatively: 2-Oxoglutarate + Enzyme N6-(lipoyl)lysine <=> [Dihydrolipoyllysine-residue succinyltransferase] S-succinyldihydrolipoyllysine + CO2 (R01700, EC 1.2.4.2). Catalysed by 2-oxoglutarate dehydrogenase E1 component: C7N77_15720.
Step 5: [Dihydrolipoyllysine-residue succinyltransferase] S-succinyldihydrolipoyllysine => Succinyl-CoA + Enzyme N6-(dihydrolipoyl)lysine. Succinyl-CoA + Enzyme N6-(dihydrolipoyl)lysine <=> CoA + [Dihydrolipoyllysine-residue succinyltransferase] S-succinyldihydrolipoyllysine (R02570, EC 2.3.1.61). Catalysed by 2-oxoglutarate dehydrogenase E2 component (dihydrolipoamide succinyltransferase): C7N77_15715.
Step 6: Enzyme N6-(dihydrolipoyl)lysine => Enzyme N6-(lipoyl)lysine. Enzyme N6-(dihydrolipoyl)lysine + NAD+ <=> Enzyme N6-(lipoyl)lysine + NADH + H+ (R07618, EC 1.8.1.4). Catalysed by dihydrolipoyl dehydrogenase: lpdA (C7N77_06445).
Step 7: Succinyl-CoA <=> Succinate. ATP + Succinate + CoA <=> ADP + Orthophosphate + Succinyl-CoA (R00405, EC 6.2.1.5). Catalysed by succinyl-CoA synthetase alpha subunit: C7N77_15705; succinyl-CoA synthetase beta subunit: C7N77_15710.
Step 8: Succinate <=> Fumarate. Quinone + Succinate <=> Hydroquinone + Fumarate (R02164, EC 1.3.5.1). Catalysed by succinate dehydrogenase flavoprotein subunit: C7N77_15730; succinate dehydrogenase iron-sulfur subunit: sdhB (C7N77_15725); succinate dehydrogenase cytochrome b subunit: C7N77_15740; succinate dehydrogenase membrane anchor subunit: sdhD (C7N77_15735); succinate dehydrogenase flavoprotein subunit: C7N77_19430; succinate dehydrogenase iron-sulfur subunit: C7N77_19435; succinate dehydrogenase subunit C: C7N77_19440; succinate dehydrogenase subunit D: C7N77_19445.
Step 9: Fumarate <=> (S)-Malate. (S)-Malate <=> Fumarate + H2O (R01082, EC 4.2.1.2). Catalysed by fumarate hydratase, class I: C7N77_13390; fumarate hydratase, class II: fumC (C7N77_08535).
Step 10: (S)-Malate <=> Oxaloacetate. (S)-Malate + NAD+ <=> Oxaloacetate + NADH + H+ (R00342, EC 1.1.1.37). Catalysed by malate dehydrogenase: C7N77_01225.

Reaction sequence 3
Step 1: Oxaloacetate + Propanoyl-CoA <=> 2-Methylcitrate. 2-Methylcitrate + CoA <=> Propanoyl-CoA + Oxaloacetate + H2O (R00931, EC 2.3.3.5). Catalysed by 2-methylcitrate synthase: C7N77_12235.
Step 2: 2-Methylcitrate => 2-Methyl-trans-aconitate. 2-Methylcitrate <=> 2-Methyl-trans-aconitate + H2O (R11263, EC 4.2.1.117). Catalysed by 2-methylcitrate dehydratase (2-methyl-trans-aconitate forming): acnD (C7N77_12230).
Step 3: 2-Methyl-trans-aconitate <=> (Z)-But-2-ene-1,2,3-tricarboxylate (R11264, EC 5.3.3.-). Catalysed by 2-methylaconitate isomerase: prpF (C7N77_12225).
Step 4: (Z)-But-2-ene-1,2,3-tricarboxylate <=> (2S,3R)-3-Hydroxybutane-1,2,3-tricarboxylate. (2S,3R)-3-Hydroxybutane-1,2,3-tricarboxylate <=> (Z)-But-2-ene-1,2,3-tricarboxylate + H2O (R04425, EC 4.2.1.99). Catalysed by aconitate hydratase 2 / 2-methylisocitrate dehydratase: acnB.
Step 5: (2S,3R)-3-Hydroxybutane-1,2,3-tricarboxylate <=> Succinate. (2S,3R)-3-Hydroxybutane-1,2,3-tricarboxylate <=> Pyruvate + Succinate (R00409, EC 4.1.3.30). Catalysed by isocitrate/methylisocitrate lyase: C7N77_11340; methylisocitrate lyase: C7N77_12240.
Step 6: Succinate <=> Fumarate. Reaction R02164 (C7N77_15730, sdhB, C7N77_15740, sdhD, C7N77_19430, C7N77_19435, C7N77_19440, C7N77_19445), as in step 8 of reaction sequence 2.
Step 7: Fumarate <=> (S)-Malate. Reaction R01082 (C7N77_13390, fumC), as in step 9 of reaction sequence 2.
Step 8: (S)-Malate <=> Oxaloacetate. Reaction R00342 (C7N77_01225), as in step 10 of reaction sequence 2.

Reaction sequence 4
Step 1: D-Fructose 6-phosphate + D-Glyceraldehyde 3-phosphate <=> D-Erythrose 4-phosphate + D-Xylulose 5-phosphate (R01067, EC 2.2.1.1). Catalysed by transketolase: tkt (C7N77_19015).
Step 2: D-Erythrose 4-phosphate + D-Fructose 6-phosphate <=> Sedoheptulose 7-phosphate + D-Glyceraldehyde 3-phosphate. Sedoheptulose 7-phosphate + D-Glyceraldehyde 3-phosphate <=> D-Erythrose 4-phosphate + D-Fructose 6-phosphate (R08575, EC 2.2.1.2). Catalysed by transaldolase: tal (C7N77_19075).
Step 3: Sedoheptulose 7-phosphate + D-Glyceraldehyde 3-phosphate <=> D-Ribose 5-phosphate + D-Xylulose 5-phosphate (R01641, EC 2.2.1.1). Catalysed by transketolase: tkt.
Step 4: D-Xylulose 5-phosphate <=> D-Ribulose 5-phosphate. D-Ribulose 5-phosphate <=> D-Xylulose 5-phosphate (R01529, EC 5.1.3.1). Catalysed by ribulose-phosphate 3-epimerase: C7N77_19300.
Step 5: D-Ribulose 5-phosphate <=> D-Ribose 5-phosphate. D-Ribose 5-phosphate <=> D-Ribulose 5-phosphate (R01056, EC 5.3.1.6). Catalysed by ribose 5-phosphate isomerase A: C7N77_11885.

Reaction sequence 5
Step 1: Acetyl-CoA + Oxaloacetate <=> Citrate. Reaction R00351 (gltA, C7N77_12235), as in step 1 of reaction sequence 2.
Step 2: Citrate => cis-Aconitate. Reaction R01325 (acnB), as in step 2 of reaction sequence 2.
Step 3: cis-Aconitate => Isocitrate. Reaction R01900 (acnB), as in step 2 of reaction sequence 2.
Step 4: Isocitrate => Glyoxylate. Isocitrate <=> Succinate + Glyoxylate (R00479, EC 4.1.3.1). Catalysed by isocitrate/methylisocitrate lyase: C7N77_11340.
Step 5: Acetyl-CoA + Glyoxylate <=> (S)-Malate. (S)-Malate + CoA <=> Acetyl-CoA + H2O + Glyoxylate (R00472, EC 2.3.3.9). Catalysed by malate synthase: C7N77_11345.
Step 6: (S)-Malate <=> Oxaloacetate. Reaction R00342 (C7N77_01225), as in step 10 of reaction sequence 2.

Reaction sequence 6
Step 1: Glycine + Lipoylprotein <=> [Protein]-S8-aminomethyldihydrolipoyllysine + CO2 (R03425, EC 1.4.4.2). Catalysed by glycine cleavage system P protein (glycine dehydrogenase): C7N77_12560.
Step 2: [Protein]-S8-aminomethyldihydrolipoyllysine + Tetrahydrofolate <=> Dihydrolipoylprotein + 5,10-Methylenetetrahydrofolate + Ammonia (R04125, EC 2.1.2.10). Catalysed by glycine cleavage system T protein (aminomethyltransferase): gcvT (C7N77_12550).
Step 3: Dihydrolipoylprotein => Lipoylprotein. Dihydrolipoylprotein + NAD+ <=> Lipoylprotein + NADH + H+ (R03815, EC 1.8.1.4). Catalysed by dihydrolipoyl dehydrogenase: lpdA.
Step 4: From the substrate of step 2: Glycine + Tetrahydrofolate => Ammonia + 5,10-Methylenetetrahydrofolate. Glycine + Tetrahydrofolate + NAD+ <=> 5,10-Methylenetetrahydrofolate + Ammonia + CO2 + NADH + H+ (R01221, EC 1.4.1.27). Catalysed by glycine cleavage system P protein (glycine dehydrogenase): C7N77_12560; dihydrolipoyl dehydrogenase: lpdA; glycine cleavage system T protein (aminomethyltransferase): gcvT; glycine cleavage system H protein: gcvH (C7N77_12555).

Reaction sequence 7
Step 1: 3-Phospho-D-glycerate => 3-Phosphonooxypyruvate. 3-Phospho-D-glycerate + NAD+ <=> 3-Phosphonooxypyruvate + NADH + H+ (R01513, EC 1.1.1.95). Catalysed by D-3-phosphoglycerate dehydrogenase / 2-oxoglutarate reductase: C7N77_11875.
Step 2: 3-Phosphonooxypyruvate => O-Phospho-L-serine. O-Phospho-L-serine + 2-Oxoglutarate <=> 3-Phosphonooxypyruvate + L-Glutamate (R04173, EC 2.6.1.52). Catalysed by phosphoserine aminotransferase: C7N77_15995.
Step 3: O-Phospho-L-serine => L-Serine. O-Phospho-L-serine + H2O <=> L-Serine + Orthophosphate (R00582, EC 3.1.3.3). Catalysed by phosphoserine phosphatase: serB (C7N77_01470).

Reaction sequence 8
Step 1: Pyruvate + Thiamin diphosphate => 2-(alpha-Hydroxyethyl)thiamine diphosphate. Pyruvate + Thiamin diphosphate <=> 2-(alpha-Hydroxyethyl)thiamine diphosphate + CO2 (R00014, EC 1.2.4.1). Catalysed by pyruvate dehydrogenase E1 component: aceE (C7N77_06435).
Step 2: 2-(alpha-Hydroxyethyl)thiamine diphosphate + Enzyme N6-(lipoyl)lysine <=> [Dihydrolipoyllysine-residue acetyltransferase] S-acetyldihydrolipoyllysine + Thiamin diphosphate (R03270, EC 1.2.4.1). Catalysed by pyruvate dehydrogenase E1 component: aceE.
Step 3: [Dihydrolipoyllysine-residue acetyltransferase] S-acetyldihydrolipoyllysine => Acetyl-CoA + Enzyme N6-(dihydrolipoyl)lysine. Acetyl-CoA + Enzyme N6-(dihydrolipoyl)lysine <=> CoA + [Dihydrolipoyllysine-residue acetyltransferase] S-acetyldihydrolipoyllysine (R02569, EC 2.3.1.12). Catalysed by pyruvate dehydrogenase E2 component (dihydrolipoyllysine-residue acetyltransferase): aceF (C7N77_06440).
Alternative to steps 1-3: Pyruvate => Acetyl-CoA. Pyruvate + CoA + NAD+ <=> Acetyl-CoA + CO2 + NADH + H+ (R00209, EC 1.2.1.104). Catalysed by pyruvate dehydrogenase E1 component: aceE; dihydrolipoyl dehydrogenase: lpdA; pyruvate dehydrogenase E2 component (dihydrolipoyllysine-residue acetyltransferase): aceF. Alternatively: 2 Reduced ferredoxin + Acetyl-CoA + CO2 + 2 H+ <=> 2 Oxidized ferredoxin + Pyruvate + CoA (R01196, EC 1.2.7.1). Catalysed by pyruvate-ferredoxin/flavodoxin oxidoreductase: nifJ (C7N77_18365). Alternatively: Pyruvate + CoA + Oxidized flavodoxin <=> Acetyl-CoA + CO2 + Reduced flavodoxin (R10866, EC 1.2.8.1). Catalysed by pyruvate-ferredoxin/flavodoxin oxidoreductase: nifJ.
Step 4: Enzyme N6-(dihydrolipoyl)lysine => Enzyme N6-(lipoyl)lysine. Reaction R07618 (lpdA), as in step 6 of reaction sequence 2.

Reaction sequence 9
Step 1: L-Serine => O-Acetyl-L-serine. L-Serine + Acetyl-CoA <=> O-Acetyl-L-serine + CoA (R00586, EC 2.3.1.30). Catalysed by serine O-acetyltransferase: C7N77_03605.
Step 2: O-Acetyl-L-serine + Hydrogen sulfide => L-Cysteine. O-Acetyl-L-serine + Hydrogen sulfide <=> L-Cysteine + Acetate (R00897, EC 2.5.1.47). Catalysed by cysteine synthase: cysK (C7N77_10135).

Reaction sequence 10
Step 1: Acetyl-CoA <=> Acetyl phosphate. Acetyl-CoA + Orthophosphate <=> CoA + Acetyl phosphate (R00230, EC 2.3.1.8). Catalysed by phosphate acetyltransferase: C7N77_08005.
Step 2: Acetyl phosphate <=> Acetate. ATP + Acetate <=> ADP + Acetyl phosphate (R00315, EC 2.7.2.1). Catalysed by acetate kinase: C7N77_08010, C7N77_20730.

Reaction sequence 11 (genes listed for only part of it)
Step 1: CO2 + D-Ribulose 1,5-bisphosphate => 3-Phospho-D-glycerate. Reaction R00024. No gene is listed for this step.
Step 2: 3-Phospho-D-glycerate <=> 3-Phospho-D-glyceroyl phosphate. Reaction R01512 (pgk), as in step 7 of reaction sequence 1.
Step 3: 3-Phospho-D-glyceroyl phosphate <=> D-Glyceraldehyde 3-phosphate. Reaction R01061 (gap, C7N77_20115), as in step 6 of reaction sequence 1.
Step 4: D-Glyceraldehyde 3-phosphate <=> Glycerone phosphate. Reaction R01015 (C7N77_13645, C7N77_19825), as in step 5 of reaction sequence 1.
Step 5: D-Glyceraldehyde 3-phosphate + Glycerone phosphate <=> D-Fructose 1,6-bisphosphate. Reaction R01068 (C7N77_07345), as in step 4 of reaction sequence 1.
Step 6: D-Fructose 1,6-bisphosphate => D-Fructose 6-phosphate. D-Fructose 1,6-bisphosphate + H2O <=> D-Fructose 6-phosphate + Orthophosphate (R00762, EC 3.1.3.11). Catalysed by fructose-1,6-bisphosphatase II: glpX (C7N77_02310); fructose-1,6-bisphosphatase I: C7N77_15325.
Step 7: D-Fructose 6-phosphate + D-Glyceraldehyde 3-phosphate <=> D-Erythrose 4-phosphate + D-Xylulose 5-phosphate. Reaction R01067 (tkt), as in step 1 of reaction sequence 4.
Step 8: D-Erythrose 4-phosphate + Glycerone phosphate => Sedoheptulose 1,7-bisphosphate. Sedoheptulose 1,7-bisphosphate <=> Glycerone phosphate + D-Erythrose 4-phosphate (R01829, EC 4.1.2.13). Catalysed by fructose-bisphosphate aldolase, class II: C7N77_07345.
Step 9: From the product of step 7: D-Erythrose 4-phosphate + D-Fructose 6-phosphate <=> Sedoheptulose 7-phosphate + D-Glyceraldehyde 3-phosphate. Reaction R08575 (tal), as in step 2 of reaction sequence 4.
Step 10: From the product of step 8: Sedoheptulose 1,7-bisphosphate => Sedoheptulose 7-phosphate. Reaction R01845. No gene is listed for this step.
Step 11: Sedoheptulose 7-phosphate + D-Glyceraldehyde 3-phosphate <=> D-Ribose 5-phosphate + D-Xylulose 5-phosphate. Reaction R01641 (tkt), as in step 3 of reaction sequence 4.
Step 12: D-Ribose 5-phosphate <=> D-Ribulose 5-phosphate. Reaction R01056 (C7N77_11885), as in step 5 of reaction sequence 4.
Step 13: From the product of step 11: D-Xylulose 5-phosphate <=> D-Ribulose 5-phosphate. Reaction R01529 (C7N77_19300), as in step 4 of reaction sequence 4.
Step 14: D-Ribulose 5-phosphate => D-Ribulose 1,5-bisphosphate. ATP + D-Ribulose 5-phosphate <=> ADP + D-Ribulose 1,5-bisphosphate (R01523, EC 2.7.1.19). Catalysed by phosphoribulokinase: C7N77_08430.

Reaction sequence 12 (genes listed for only part of it)
Step 1: D-Gluconic acid => 2-Dehydro-3-deoxy-D-gluconate. Reaction R01538. No gene is listed for this step.
Step 2: 2-Dehydro-3-deoxy-D-gluconate => 2-Dehydro-3-deoxy-6-phospho-D-gluconate. ATP + 2-Dehydro-3-deoxy-D-gluconate <=> ADP + 2-Dehydro-3-deoxy-6-phospho-D-gluconate (R01541, EC 2.7.1.45). Catalysed by 2-dehydro-3-deoxygluconokinase: C7N77_15865.
Step 3: 2-Dehydro-3-deoxy-6-phospho-D-gluconate <=> D-Glyceraldehyde 3-phosphate + Pyruvate (R05605, EC 4.1.2.14). Catalysed by 2-dehydro-3-deoxyphosphogluconate aldolase / (4S)-4-hydroxy-2-oxoglutarate aldolase: C7N77_03120, C7N77_15870.
Step 4: D-Glyceraldehyde 3-phosphate <=> 3-Phospho-D-glyceroyl phosphate. Reaction R01061 (gap, C7N77_20115), as in step 6 of reaction sequence 1.
Step 5: 3-Phospho-D-glyceroyl phosphate <=> 3-Phospho-D-glycerate. Reaction R01512 (pgk), as in step 7 of reaction sequence 1.

Reaction sequence 13 (genes listed for only part of it)
Step 1: beta-D-Glucose 6-phosphate => D-Glucono-1,5-lactone 6-phosphate. Reaction R02736. No gene is listed for this step.
Step 2: D-Glucono-1,5-lactone 6-phosphate => 6-Phospho-D-gluconate. D-Glucono-1,5-lactone 6-phosphate + H2O <=> 6-Phospho-D-gluconate (R02035, EC 3.1.1.31). Catalysed by 6-phosphogluconolactonase: C7N77_10345.
Step 3: 6-Phospho-D-gluconate => 2-Dehydro-3-deoxy-6-phospho-D-gluconate. 6-Phospho-D-gluconate <=> 2-Dehydro-3-deoxy-6-phospho-D-gluconate + H2O (R02036, EC 4.2.1.12). Catalysed by phosphogluconate dehydratase: C7N77_03125.
Step 4: 2-Dehydro-3-deoxy-6-phospho-D-gluconate <=> D-Glyceraldehyde 3-phosphate + Pyruvate. Reaction R05605 (C7N77_03120, C7N77_15870), as in step 3 of reaction sequence 12.

Further reactions
Acetyl-CoA => Malonyl-CoA. ATP + Acetyl-CoA + HCO3- <=> ADP + Orthophosphate + Malonyl-CoA (R00742, EC 6.4.1.2). Catalysed by acetyl-CoA carboxylase, biotin carboxylase subunit: accC (C7N77_20050); acetyl-CoA carboxylase carboxyl transferase subunit alpha: C7N77_09320; acetyl-CoA carboxylase carboxyl transferase subunit beta: C7N77_12135; acetyl-CoA carboxylase biotin carboxyl carrier protein: C7N77_20045.
3-Hydroxypropionyl-CoA => Propenoyl-CoA. 3-Hydroxypropionyl-CoA <=> Propenoyl-CoA + H2O (R03045, EC 4.2.1.17). Catalysed by 3-hydroxyacyl-CoA dehydrogenase / enoyl-CoA hydratase / 3-hydroxybutyryl-CoA epimerase: fadJ (C7N77_14655); 3-hydroxyacyl-CoA dehydrogenase / enoyl-CoA hydratase / 3-hydroxybutyryl-CoA epimerase / enoyl-CoA isomerase: fadB (C7N77_04670).
Crotonoyl-CoA <=> (S)-3-Hydroxybutanoyl-CoA. (S)-3-Hydroxybutanoyl-CoA <=> Crotonoyl-CoA + H2O (R03026, EC 4.2.1.17). Catalysed by 3-hydroxyacyl-CoA dehydrogenase / enoyl-CoA hydratase / 3-hydroxybutyryl-CoA epimerase: fadJ; 3-hydroxyacyl-CoA dehydrogenase / enoyl-CoA hydratase / 3-hydroxybutyryl-CoA epimerase / enoyl-CoA isomerase: fadB.
(S)-3-Hydroxybutanoyl-CoA <=> Acetoacetyl-CoA. (S)-3-Hydroxybutanoyl-CoA + NAD+ <=> Acetoacetyl-CoA + NADH + H+ (R01975, EC 1.1.1.35). Catalysed by 3-hydroxyacyl-CoA dehydrogenase / enoyl-CoA hydratase / 3-hydroxybutyryl-CoA epimerase: fadJ; 3-hydroxyacyl-CoA dehydrogenase / enoyl-CoA hydratase / 3-hydroxybutyryl-CoA epimerase / enoyl-CoA isomerase: fadB.
Acetoacetyl-CoA <=> Acetyl-CoA. 2 Acetyl-CoA <=> CoA + Acetoacetyl-CoA (R00238, EC 2.3.1.9). Catalysed by acetyl-CoA C-acetyltransferase: C7N77_14725.
Pyruvate => Phosphoenolpyruvate. ATP + Pyruvate + H2O <=> AMP + Phosphoenolpyruvate + Orthophosphate (R00199, EC 2.7.9.2). Catalysed by pyruvate, water dikinase: C7N77_12075.
Acetoacetyl-CoA <=> (R)-3-Hydroxybutanoyl-CoA. (R)-3-Hydroxybutanoyl-CoA + NADP+ <=> Acetoacetyl-CoA + NADPH + H+ (R01977, EC 1.1.1.36). Catalysed by acetoacetyl-CoA reductase: C7N77_13105.
Hydrogen peroxide => Oxygen. 2 Hydrogen peroxide <=> Oxygen + 2 H2O (R00009, EC 1.11.1.6). Catalysed by catalase: C7N77_05785.
Glycine => L-Serine. 5,10-Methylenetetrahydrofolate + Glycine + H2O <=> Tetrahydrofolate + L-Serine (R00945, EC 2.1.2.1). Catalysed by glycine hydroxymethyltransferase: glyA (C7N77_19985).
Hydroxypyruvate => D-Glycerate. D-Glycerate + NAD+ <=> Hydroxypyruvate + NADH + H+ (R01388, EC 1.1.1.29). Catalysed by glycerate dehydrogenase: C7N77_19525.
(S)-Malate <=> Pyruvate. (S)-Malate + NAD+ <=> Pyruvate + CO2 + NADH + H+ (R00214, EC 1.1.1.38). Catalysed by malate dehydrogenase (oxaloacetate-decarboxylating): C7N77_09545, C7N77_09725, C7N77_10320.
Acetate => Acetyl-CoA. ATP + Acetate + CoA <=> AMP + Diphosphate + Acetyl-CoA (R00235, EC 6.2.1.1). Catalysed by acetyl-CoA synthetase: acs (C7N77_20035).
Formate + Tetrahydrofolate => 10-Formyltetrahydrofolate. Tetrahydrofolate + Formate + ATP <=> ADP + Orthophosphate + 10-Formyltetrahydrofolate (R00943, EC 6.3.4.3). Catalysed by formate--tetrahydrofolate ligase: C7N77_17825.
10-Formyltetrahydrofolate => 5,10-Methenyltetrahydrofolate. 5,10-Methenyltetrahydrofolate + H2O <=> 10-Formyltetrahydrofolate + H+ (R01655, EC 3.5.4.9). Catalysed by methylenetetrahydrofolate dehydrogenase (NADP+) / methenyltetrahydrofolate cyclohydrolase: C7N77_13080.
5,10-Methenyltetrahydrofolate => 5,10-Methylenetetrahydrofolate. 5,10-Methylenetetrahydrofolate + NADP+ <=> 5,10-Methenyltetrahydrofolate + NADPH (R01220, EC 1.5.1.5). Catalysed by methylenetetrahydrofolate dehydrogenase (NADP+) / methenyltetrahydrofolate cyclohydrolase: C7N77_13080.
5,10-Methylenetetrahydrofolate => 5-Methyltetrahydrofolate. 5-Methyltetrahydrofolate + NAD+ <=> 5,10-Methylenetetrahydrofolate + NADH + H+ (R07168, EC 1.5.1.54). Catalysed by methylenetetrahydrofolate reductase (NADH): metF (C7N77_06005).
3-Oxopropanoate => Acetyl-CoA. 3-Oxopropanoate + CoA + NAD+ <=> Acetyl-CoA + CO2 + NADH + H+ (R00705, EC 1.2.1.18, 1.2.1.27). Catalysed by malonate-semialdehyde dehydrogenase (acetylating) / methylmalonate-semialdehyde dehydrogenase: mmsA (C7N77_03330), mmsA (C7N77_15165).
3-Oxopropanoate => Acetyl-CoA. 3-Oxopropanoate + CoA + NADP+ <=> Acetyl-CoA + CO2 + NADPH + H+ (R00706, EC 1.2.1.18). Catalysed by malonate-semialdehyde dehydrogenase (acetylating) / methylmalonate-semialdehyde dehydrogenase: mmsA.
Oxaloacetate => Phosphoenolpyruvate. ATP + Oxaloacetate <=> ADP + Phosphoenolpyruvate + CO2 (R00341, EC 4.1.1.49). Catalysed by phosphoenolpyruvate carboxykinase (ATP): pckA (C7N77_06935).
(S)-Malate <=> Pyruvate + CO2. (S)-Malate + NADP+ <=> Pyruvate + CO2 + NADPH + H+ (R00216, EC 1.1.1.40). Catalysed by malate dehydrogenase (oxaloacetate-decarboxylating)(NADP+): C7N77_04970.
D-Ribose 5-phosphate <=> 5-Phospho-alpha-D-ribose 1-diphosphate. ATP + D-Ribose 5-phosphate <=> AMP + 5-Phospho-alpha-D-ribose 1-diphosphate (R01049, EC 2.7.6.1). Catalysed by ribose-phosphate pyrophosphokinase: C7N77_19150.
Crotonoyl-CoA => Butanoyl-CoA. Butanoyl-CoA + NAD+ <=> Crotonoyl-CoA + NADH + H+ (R01171, EC 1.3.1.44). Catalysed by enoyl-[acyl-carrier protein] reductase / trans-2-enoyl-CoA reductase (NAD+): C7N77_03870, C7N77_17030.
2-Oxoglutarate => Succinyl-CoA. 2-Oxoglutarate + CoA + NAD+ <=> Succinyl-CoA + CO2 + NADH + H+ (R08549, EC 1.2.1.105). Catalysed by 2-oxoglutarate dehydrogenase E1 component: C7N77_15720; dihydrolipoyl dehydrogenase: lpdA; 2-oxoglutarate dehydrogenase E2 component (dihydrolipoamide succinyltransferase): C7N77_15715.
alpha-D-Glucose 6-phosphate <=> beta-D-Fructose 6-phosphate (R02740, EC 5.3.1.9). Catalysed by glucose-6-phosphate isomerase: C7N77_04740.
L-Serine => Ammonia + Pyruvate. L-Serine <=> Pyruvate + Ammonia (R00220, EC 4.3.1.17, 4.3.1.19). Catalysed by L-serine dehydratase: C7N77_14745, C7N77_14755; threonine dehydratase: ilvA (C7N77_04945).
Ammonia => Carbamoyl phosphate. ATP + Ammonia + HCO3- <=> ADP + Carbamoyl phosphate + H2O (R00150, EC 2.7.2.2). Catalysed by carbamate kinase: arcC (C7N77_05300).
D-Gluconic acid => 6-Phospho-D-gluconate. ATP + D-Gluconic acid <=> ADP + 6-Phospho-D-gluconate (R01737, EC 2.7.1.12). Catalysed by gluconokinase: idnK (C7N77_03130).
Formaldehyde => Formate. S-Formylglutathione + H2O <=> Formate + Glutathione (R00527, EC 3.1.2.12). Catalysed by S-formylglutathione hydrolase: fghA (C7N77_03495).
Formaldehyde => Formate. S-(Hydroxymethyl)glutathione + NAD+ <=> S-Formylglutathione + NADH + H+ (R06983, EC 1.1.1.284). Catalysed by S-(hydroxymethyl)glutathione dehydrogenase / alcohol dehydrogenase: C7N77_03490.

Name of this pathway: Carbon metabolism - Aeromonas rivipollensis
KEGG pathway arv01200
Class: Pathway map

Carbon metabolism is the most basic aspect of life. This map presents an overall view of central carbon metabolism, where the number of carbons is shown for each compound denoted by a circle, excluding a cofactor (CoA, CoM, THF, or THMPT) that is replaced by an asterisk. The map contains carbon utilization pathways of glycolysis (map00010), pentose phosphate pathway (map00030), and citrate cycle (map00020), and six known carbon fixation pathways (map00710 and map00720) as well as some pathways of methane metabolism (map00680). The six carbon fixation pathways are: (1) reductive pentose phosphate cycle (Calvin cycle) in plants and cyanobacteria that perform oxygenic photosynthesis, (2) reductive citrate cycle in photosynthetic green sulfur bacteria and some chemolithoautotrophs, (3) 3-hydroxypropionate bi-cycle in photosynthetic green nonsulfur bacteria, two variants of 4-hydroxybutyrate pathways in Crenarchaeota called (4) hydroxypropionate-hydroxybutyrate cycle and (5) dicarboxylate-hydroxybutyrate cycle, and (6) reductive acetyl-CoA pathway in methanogenic bacteria.

Modules complete in this genome
Serine biosynthesis, glycerate-3P => serine (M00020)
Cysteine biosynthesis, serine => cysteine (M00021)
Citrate cycle, first carbon oxidation, oxaloacetate => 2-oxoglutarate (M00010)
Citrate cycle, second carbon oxidation, 2-oxoglutarate => oxaloacetate (M00011)
Glyoxylate cycle (M00012)
Glycolysis, core module involving three-carbon compounds (M00002)
PRPP biosynthesis, ribose-5P => PRPP (M00005)
Glycolysis (Embden-Meyerhof pathway), glucose => pyruvate (M00001)
Pentose phosphate pathway, non-oxidative phase, fructose-6P => ribose-5P (M00007)
Citrate cycle (TCA cycle, Krebs cycle) (M00009)
Glycine cleavage system (M00621)
Phosphate acetyltransferase-acetate kinase pathway, acetyl-CoA => acetate (M00579)
Pyruvate oxidation, pyruvate => acetyl-CoA (M00307)
Methylcitrate cycle (M00982)
